Reactions with no subsystem in Saccharomyces cerevisiae S288C (part 8 of 11)
Subsystem of ecYeast9_PRESTO (HanhanXioyoge/ECOMAP), a genome-scale metabolic model of Saccharomyces cerevisiae S288C. It holds 2686 reactions and 666 genes.

1389. diphosphoinositol-1,3,4,6-tetrakisphosphate diphosphohydrolase (r_0357), EC 3.6.1.52, 3.6.1.60
   5,6-bis(diphospho)-1D-myo-inositol tetrakisphosphate + 3 H2O + 7.49028 prot_Q99321 -> 3 H+ + myo-inositol 1,3,4,5,6-pentakisphosphate + 3 phosphate  (cytoplasm)
   Genes: DDP1

1390. diphosphoinositol-1,3,4,6-tetrakisphosphate synthase (r_0358), EC 2.7.4.21
   ATP + 2 H+ + myo-inositol 1,3,4,5,6-pentakisphosphate + 2 phosphate + 1106.94 prot_Q12494 -> 5,6-bis(diphospho)-1D-myo-inositol tetrakisphosphate + ADP + 2 H2O  (cytoplasm)
   Genes: KCS1

1391. 6PP-IP5 pyrophosphorylation to 5,6-PP2-IP4 (r_0093), EC 2.7.4.21
   6-diphospho-1D-myo-inositol pentakisphosphate + ATP + H+ + 1106.94 prot_Q12494 -> 5,6-bis(diphospho)-1D-myo-inositol tetrakisphosphate + ADP  (cytoplasm)
   Genes: KCS1

1392. usage_prot_P48015
   prot_pool -> prot_P48015  (cytoplasm)

1393. usage_prot_Q12084
   prot_pool -> prot_Q12084  (cytoplasm)

1394. cytidine kinase (ATP) (r_4747_EXP_2), EC 2.7.1.48
   ATP + cytidine + 2.30859 prot_Q12084 -> ADP + CMP + H+  (cytoplasm)
   Genes: DAS2

1395. usage_prot_P07284
   prot_pool -> prot_P07284  (cytoplasm)

1396. usage_prot_P14843
   prot_pool -> prot_P14843  (cytoplasm)

1397. usage_prot_P28817
   prot_pool -> prot_P28817  (cytoplasm)

1398. usage_prot_P15180
   prot_pool -> prot_P15180  (cytoplasm)

1399. usage_prot_Q12691
   prot_pool -> prot_Q12691  (cytoplasm)

1400. usage_prot_Q01896
   prot_pool -> prot_Q01896  (cytoplasm)

1401. usage_prot_P13587
   prot_pool -> prot_P13587  (cytoplasm)

1402. usage_prot_P11353
   prot_pool -> prot_P11353  (cytoplasm)

1403. usage_prot_P41815
   prot_pool -> prot_P41815  (cytoplasm)

1404. usage_prot_P32347
   prot_pool -> prot_P32347  (cytoplasm)

1405. usage_prot_P00942
   prot_pool -> prot_P00942  (cytoplasm)

1406. usage_prot_Q99288
   prot_pool -> prot_Q99288  (cytoplasm)

1407. usage_prot_P54857
   prot_pool -> prot_P54857  (cytoplasm)

1408. usage_prot_P40970
   prot_pool -> prot_P40970  (cytoplasm)

1409. usage_prot_Q12447
   prot_pool -> prot_Q12447  (cytoplasm)

1410. usage_prot_P38954
   prot_pool -> prot_P38954  (cytoplasm)

1411. usage_prot_P31688
   prot_pool -> prot_P31688  (cytoplasm)

1412. usage_prot_Q12675
   prot_pool -> prot_Q12675  (cytoplasm)

1413. usage_prot_Q03835
   prot_pool -> prot_Q03835  (cytoplasm)

1414. usage_prot_Q12116
   prot_pool -> prot_Q12116  (cytoplasm)

1415. usage_prot_Q04585
   prot_pool -> prot_Q04585  (cytoplasm)

1416. usage_prot_P52892
   prot_pool -> prot_P52892  (cytoplasm)

1417. usage_prot_P08566
   prot_pool -> prot_P08566  (cytoplasm)

1418. usage_prot_P39109
   prot_pool -> prot_P39109  (cytoplasm)

1419. usage_prot_Q03764
   prot_pool -> prot_Q03764  (cytoplasm)

1420. ethanolamine kinase (r_0368_EXP_1), EC 2.7.1.32, 2.7.1.82
   ATP + ethanolamine + 0.314891 prot_Q03764 -> ADP + H+ + O-phosphoethanolamine  (cytoplasm)
   Genes: EKI1

1421. usage_prot_P19262
   prot_pool -> prot_P19262  (cytoplasm)

1422. usage_prot_P13663
   prot_pool -> prot_P13663  (cytoplasm)

1423. usage_prot_P07250
   prot_pool -> prot_P07250  (cytoplasm)

1424. usage_prot_P37298
   prot_pool -> prot_P37298  (cytoplasm)

1425. usage_prot_P53688
   prot_pool -> prot_P53688  (cytoplasm)

1426. usage_prot_Q03941
   prot_pool -> prot_Q03941  (cytoplasm)

1427. usage_prot_O13525
   prot_pool -> prot_O13525  (cytoplasm)

1428. 2-hexaprenyl-6-methoxy-1,4-benzoquinone methyltransferase (r_0021), EC 1.14.13.-, 2.1.1.114, 2.1.1.201, 2.1.1.64, 2.7.-.-
   2-hexaprenyl-6-methoxy-1,4-benzoquinone [mitochondrion] + S-adenosyl-L-methionine [mitochondrion] + 2.08124 prot_O13525 [cytoplasm] + 2.88406 prot_P53318 [cytoplasm] + 1.61415 prot_Q05779 [cytoplasm] + 1.86884 prot_P49017 [cytoplasm] + 1.95753 prot_P27680 [cytoplasm] + 1.40413 prot_P41735 [cytoplasm] -> 2-hexaprenyl-6-methoxy-3-methyl-1,4-benzoquinone [mitochondrion] + H+ [mitochondrion] + S-adenosyl-L-homocysteine [mitochondrion]
   Genes: COQ4 and COQ6 and COQ9 and COQ5 and COQ3 and CAT5

1429. quinone oxidoreductase (r_0963), EC 1.14.13.-, 2.1.1.114, 2.1.1.201, 2.1.1.64, 2.7.-.-
   2-hexaprenyl-6-methoxy-3-methyl-1,4-benzoquinone [mitochondrion] + H+ [mitochondrion] + NADH [mitochondrion] + oxygen [mitochondrion] + 2.15913 prot_O13525 [cytoplasm] + 2.992 prot_P53318 [cytoplasm] + 1.67456 prot_Q05779 [cytoplasm] + 1.93879 prot_P49017 [cytoplasm] + 2.03079 prot_P27680 [cytoplasm] + 1.45668 prot_P41735 [cytoplasm] -> 2-hexaprenyl-5-hydroxy-6-methoxy-3-methyl-1,4-benzoquinone [mitochondrion] + H2O [mitochondrion] + NAD [mitochondrion]
   Genes: COQ4 and COQ6 and COQ9 and COQ5 and COQ3 and CAT5

1430. hexaprenyldihydroxybenzoate methyltransferase (r_0532), EC 1.14.13.-, 2.1.1.114, 2.1.1.201, 2.1.1.64, 2.7.-.-
   2-hexaprenyl-5-hydroxy-6-methoxy-3-methyl-1,4-benzoquinone [mitochondrion] + H+ [mitochondrion] + S-adenosyl-L-methionine [mitochondrion] + 2.09848 prot_O13525 [cytoplasm] + 2.90795 prot_P53318 [cytoplasm] + 1.62752 prot_Q05779 [cytoplasm] + 1.88432 prot_P49017 [cytoplasm] + 1.97375 prot_P27680 [cytoplasm] + 1.41576 prot_P41735 [cytoplasm] -> S-adenosyl-L-homocysteine [mitochondrion] + ubiquinol-6 [mitochondrion]
   Genes: COQ4 and COQ6 and COQ9 and COQ5 and COQ3 and CAT5

1431. 2-hexaprenyl-6-methoxyphenol monooxygenase (r_0022), EC 1.14.13.-, 2.1.1.114, 2.1.1.201, 2.1.1.64, 2.7.-.-
   2-hexaprenyl-6-methoxyphenol [mitochondrion] + oxygen [mitochondrion] + 4.51793 prot_O13525 [cytoplasm] + 6.26068 prot_P53318 [cytoplasm] + 3.50398 prot_Q05779 [cytoplasm] + 4.05686 prot_P49017 [cytoplasm] + 4.24938 prot_P27680 [cytoplasm] + 3.04805 prot_P41735 [cytoplasm] -> 2-hexaprenyl-6-methoxy-1,4-benzoquinone [mitochondrion] + H2O [mitochondrion]
   Genes: COQ4 and COQ6 and COQ9 and COQ5 and COQ3 and CAT5

1432. S-adenosyl-L-methionine:3-hexaprenyl-4,5-dihydroxylate O-methyltransferase (r_0985), EC 1.14.13.-, 2.1.1.114, 2.1.1.201, 2.1.1.64, 2.7.-.-
   3-hexaprenyl-4,5-dihydroxybenzoic acid [mitochondrion] + S-adenosyl-L-methionine [mitochondrion] + 3.4297 prot_O13525 [cytoplasm] + 4.75267 prot_P53318 [cytoplasm] + 2.65997 prot_Q05779 [cytoplasm] + 3.07968 prot_P49017 [cytoplasm] + 3.22583 prot_P27680 [cytoplasm] + 2.31387 prot_P41735 [cytoplasm] -> 3-hexaprenyl-4-hydroxy-5-methoxybenzoic acid [mitochondrion] + H+ [mitochondrion] + S-adenosyl-L-homocysteine [mitochondrion]
   Genes: COQ4 and COQ6 and COQ9 and COQ5 and COQ3 and CAT5

1433. usage_prot_P38994
   prot_pool -> prot_P38994  (cytoplasm)

1434. usage_prot_P07170
   prot_pool -> prot_P07170  (cytoplasm)

1435. adenylate kinase (r_0148_EXP_2), EC 2.7.4.3
   AMP + ATP + 0.0076606 prot_P07170 -> 2 ADP  (cytoplasm)
   Genes: ADK1

1436. usage_prot_Q04935
   prot_pool -> prot_Q04935  (cytoplasm)

1437. usage_prot_P09950
   prot_pool -> prot_P09950  (cytoplasm)

1438. usage_prot_P49367
   prot_pool -> prot_P49367  (cytoplasm)

1439. usage_prot_Q03778
   prot_pool -> prot_Q03778  (cytoplasm)

1440. usage_prot_P22580
   prot_pool -> prot_P22580  (cytoplasm)

1441. amidase (r_0199_EXP_1), EC 6.3.5.7
   4-guanidinobutanamide + H2O + 1.44562 prot_P22580 -> 4-guanidinobutanoic acid + ammonium  (cytoplasm)
   Genes: AMD2

1442. Indole-3-acetamide amidohydrolase (r_4228), EC 3.5.1.4
   H2O + (Indol-3-yl)acetamide + 0.00236396 prot_P22580 -> ammonium + indole-3-acetate  (cytoplasm)
   Genes: AMD2

1443. Probable amidase (EC 3.5.1.4) (r_4230)
   ammonium + Acrylic acid + 0.00236396 prot_P22580 -> H2O + Acrylamide  (cytoplasm)
   Genes: AMD2

1444. Probable amidase (EC 3.5.1.4) (reversible) (r_4230_REV)
   H2O + Acrylamide + 0.0511801 prot_P22580 -> ammonium + Acrylic acid  (cytoplasm)
   Genes: AMD2

1445. usage_prot_Q03786
   prot_pool -> prot_Q03786  (cytoplasm)

1446. usage_prot_P15202
   prot_pool -> prot_P15202  (cytoplasm)

1447. usage_prot_P52911
   prot_pool -> prot_P52911  (cytoplasm)

1448. usage_prot_P04803
   prot_pool -> prot_P04803  (cytoplasm)

1449. usage_prot_P38995
   prot_pool -> prot_P38995  (cytoplasm)

1450. usage_prot_Q05584
   prot_pool -> prot_Q05584  (cytoplasm)

1451. usage_prot_Q05521
   prot_pool -> prot_Q05521  (cytoplasm)

1452. usage_prot_Q05533
   prot_pool -> prot_Q05533  (cytoplasm)

1453. usage_prot_Q05567
   prot_pool -> prot_Q05567  (cytoplasm)

1454. usage_prot_P38992
   prot_pool -> prot_P38992  (cytoplasm)

1455. usage_prot_P09457
   prot_pool -> prot_P09457  (cytoplasm)

1456. usage_prot_P32264
   prot_pool -> prot_P32264  (cytoplasm)

1457. usage_prot_Q06636
   prot_pool -> prot_Q06636  (cytoplasm)

1458. usage_prot_P49775
   prot_pool -> prot_P49775  (cytoplasm)

1459. Ap4A hydrolase (r_0204), EC 3.6.1.29
   H2O + P(1),P(4)-bis(5'-adenosyl) tetraphosphate + 9.51192 prot_P49775 -> 2 ADP + 2 H+  (cytoplasm)
   Genes: HNT2

1460. Ap4A hydrolase (reversible) (r_0204_REV), EC 3.6.1.29
   2 ADP + 2 H+ + 9.51192 prot_P49775 -> H2O + P(1),P(4)-bis(5'-adenosyl) tetraphosphate  (cytoplasm)
   Genes: HNT2

1461. bis(5'-adenosyl)-triphosphatase (r_4769), EC 3.6.1.29
   H2O + P(1),P(3)-bis(5'-adenosyl) triphosphate + 9.51192 prot_P49775 -> ADP + AMP + 2 H+  (cytoplasm)
   Genes: HNT2

1462. usage_prot_Q06667
   prot_pool -> prot_Q06667  (cytoplasm)

1463. usage_prot_P38986
   prot_pool -> prot_P38986  (cytoplasm)

1464. usage_prot_P81449
   prot_pool -> prot_P81449  (cytoplasm)

1465. usage_prot_Q05506
   prot_pool -> prot_Q05506  (cytoplasm)

1466. usage_prot_P39004
   prot_pool -> prot_P39004  (cytoplasm)

1467. usage_prot_P39003
   prot_pool -> prot_P39003  (cytoplasm)

1468. usage_prot_P32466
   prot_pool -> prot_P32466  (cytoplasm)

1469. usage_prot_Q06328
   prot_pool -> prot_Q06328  (cytoplasm)

1470. usage_prot_P29509
   prot_pool -> prot_P29509  (cytoplasm)

1471. usage_prot_P07285
   prot_pool -> prot_P07285  (cytoplasm)

1472. usage_prot_Q06346
   prot_pool -> prot_Q06346  (cytoplasm)

1473. usage_prot_Q12458
   prot_pool -> prot_Q12458  (cytoplasm)

1474. usage_prot_Q06350
   prot_pool -> prot_Q06350  (cytoplasm)

1475. usage_prot_Q06389
   prot_pool -> prot_Q06389  (cytoplasm)

1476. usage_prot_P48360
   prot_pool -> prot_P48360  (cytoplasm)

1477. 3-hexaprenyl-4,5-dihydroxybenzoate hydroxylase (r_0043_EXP_2)
   3-hexaprenyl-4-hydroxybenzoic acid + 0.5 oxygen + 0.308723 prot_P48360 -> 3-hexaprenyl-4,5-dihydroxybenzoic acid  (cytoplasm)
   Genes: ARH1

1478. usage_prot_Q06405
   prot_pool -> prot_Q06405  (cytoplasm)

1479. usage_prot_Q06408
   prot_pool -> prot_Q06408  (cytoplasm)

1480. usage_prot_Q12359
   prot_pool -> prot_Q12359  (cytoplasm)

1481. usage_prot_Q04162
   prot_pool -> prot_Q04162  (cytoplasm)

1482. usage_prot_Q04178
   prot_pool -> prot_Q04178  (cytoplasm)

1483. usage_prot_Q04179
   prot_pool -> prot_Q04179  (cytoplasm)

1484. cytidine nucleosidase (r_4756), EC 3.2.2.3
   cytidine + H2O + 9.41468 prot_Q04179 -> cytosine + D-ribose  (cytoplasm)
   Genes: URH1

1485. usage_prot_P21595
   prot_pool -> prot_P21595  (cytoplasm)

1486. usage_prot_P21623
   prot_pool -> prot_P21623  (cytoplasm)

1487. usage_prot_P04161
   prot_pool -> prot_P04161  (cytoplasm)

1488. usage_prot_P32584
   prot_pool -> prot_P32584  (cytoplasm)

1489. usage_prot_Q04066
   prot_pool -> prot_Q04066  (cytoplasm)

1490. usage_prot_Q04082
   prot_pool -> prot_Q04082  (cytoplasm)

1491. Phosphatidylinositol N-acetylglucosaminyltransferase subunit GPI19 (GPI-GlcNAc transferase complex subunit GPI19) (GPI-GnT subunit GPI19) (EC 2.4.1.198) (r_4234)
   UDP-N-acetyl-alpha-D-glucosamine [endoplasmic reticulum] + 1-phosphatidyl-1D-myo-inositol [endoplasmic reticulum] + 0.147253 prot_Q04082 [cytoplasm] + 0.643869 prot_P53306 [cytoplasm] + 0.245425 prot_P53961 [cytoplasm] + 0.29814 prot_P46961 [cytoplasm] + 0.0735717 prot_P62651 [cytoplasm] + 0.468959 prot_P32363 [cytoplasm] -> H+ [endoplasmic reticulum] + UDP [endoplasmic reticulum] + G00143 [endoplasmic reticulum]
   Genes: GPI19 and GPI1 and GPI15 and GPI2 and SPT14 and ERI1

1492. Phosphatidylinositol N-acetylglucosaminyltransferase subunit GPI19 (GPI-GlcNAc transferase complex subunit GPI19) (GPI-GnT subunit GPI19) (EC 2.4.1.198) (reversible) (r_4234_REV)
   H+ [endoplasmic reticulum] + UDP [endoplasmic reticulum] + G00143 [endoplasmic reticulum] + 0.15115 prot_Q04082 [cytoplasm] + 0.660907 prot_P53306 [cytoplasm] + 0.251919 prot_P53961 [cytoplasm] + 0.306029 prot_P46961 [cytoplasm] + 0.0755185 prot_P62651 [cytoplasm] + 0.481368 prot_P32363 [cytoplasm] -> UDP-N-acetyl-alpha-D-glucosamine [endoplasmic reticulum] + 1-phosphatidyl-1D-myo-inositol [endoplasmic reticulum]
   Genes: GPI19 and GPI1 and GPI15 and GPI2 and SPT14 and ERI1

1493. usage_prot_Q04089
   prot_pool -> prot_Q04089  (cytoplasm)

1494. usage_prot_P36973
   prot_pool -> prot_P36973  (cytoplasm)

1495. usage_prot_Q04119
   prot_pool -> prot_Q04119  (cytoplasm)

1496. Polyphosphate phosphohydrolase (r_4333_EXP_2), EC 3.6.1.10, 3.6.1.-, 3.6.1.11
   H2O + polyphosphate + 0.0189237 prot_Q04119 -> H+ + 2 phosphate  (cytoplasm)
   Genes: PPN1

1497. Polyphosphate phosphohydrolase (reversible) (r_4333_REV_EXP_2), EC 3.6.1.10, 3.6.1.-, 3.6.1.11
   H+ + 2 phosphate + 0.00568204 prot_Q04119 -> H2O + polyphosphate  (cytoplasm)
   Genes: PPN1

1498. Polyphosphate phosphohydrolase (r_4333_EXP_1), EC 3.6.1.10, 3.6.1.-, 3.6.1.11
   H2O + polyphosphate + 0.0108819 prot_P38698 -> H+ + 2 phosphate  (cytoplasm)
   Genes: PPX1

1499. Triphosphate phosphohydrolase (r_4403_EXP_2), EC 3.6.1.25
   H2O + triphosphate + 0.00275471 prot_Q04119 -> diphosphate + phosphate  (cytoplasm)
   Genes: PPN1

1500. usage_prot_Q04120
   prot_pool -> prot_Q04120  (cytoplasm)

1501. usage_prot_P15454
   prot_pool -> prot_P15454  (cytoplasm)

1502. usage_prot_Q04121
   prot_pool -> prot_Q04121  (cytoplasm)

1503. usage_prot_P11491
   prot_pool -> prot_P11491  (cytoplasm)

1504. alkaline phosphatase (dihydroneopterin) (r_0188), EC 3.1.3.1, 3.1.3.54, 3.1.7.6
   7,8-dihydroneopterin 3'-triphosphate + 3 H2O + 0.148128 prot_P11491 -> 7,8-dihydroneopterin + 2 H+ + 3 phosphate  (cytoplasm)
   Genes: PHO8

1505. usage_prot_P27809
   prot_pool -> prot_P27809  (cytoplasm)

1506. usage_prot_Q99258
   prot_pool -> prot_Q99258  (cytoplasm)

1507. usage_prot_P30605
   prot_pool -> prot_P30605  (cytoplasm)

1508. usage_prot_P19358
   prot_pool -> prot_P19358  (cytoplasm)

1509. usage_prot_Q04396
   prot_pool -> prot_Q04396  (cytoplasm)

1510. usage_prot_P48813
   prot_pool -> prot_P48813  (cytoplasm)

1511. usage_prot_P17695
   prot_pool -> prot_P17695  (cytoplasm)

1512. usage_prot_Q04409
   prot_pool -> prot_Q04409  (cytoplasm)

1513. usage_prot_P00128
   prot_pool -> prot_P00128  (cytoplasm)

1514. usage_prot_P22108
   prot_pool -> prot_P22108  (cytoplasm)

1515. ATP adenylyltransferase (r_0222), EC 2.7.7.5, 2.7.7.53
   ADP + ATP + H+ + 0.1066 prot_P22108 -> P(1),P(4)-bis(5'-adenosyl) tetraphosphate + phosphate  (cytoplasm)
   Genes: APA2

1516. usage_prot_Q04430
   prot_pool -> prot_Q04430  (cytoplasm)

1517. usage_prot_Q04432
   prot_pool -> prot_Q04432  (cytoplasm)

1518. usage_prot_P39932
   prot_pool -> prot_P39932  (cytoplasm)

1519. usage_prot_P33751
   prot_pool -> prot_P33751  (cytoplasm)

1520. usage_prot_Q03034
   prot_pool -> prot_Q03034  (cytoplasm)

1521. usage_prot_P40004
   prot_pool -> prot_P40004  (cytoplasm)

1522. usage_prot_P39953
   prot_pool -> prot_P39953  (cytoplasm)

1523. usage_prot_P40975
   prot_pool -> prot_P40975  (cytoplasm)

1524. usage_prot_P03962
   prot_pool -> prot_P03962  (cytoplasm)

1525. usage_prot_P08067
   prot_pool -> prot_P08067  (cytoplasm)

1526. usage_prot_P25515
   prot_pool -> prot_P25515  (cytoplasm)

1527. usage_prot_P39988
   prot_pool -> prot_P39988  (cytoplasm)

1528. usage_prot_P39986
   prot_pool -> prot_P39986  (cytoplasm)

1529. usage_prot_P32626
   prot_pool -> prot_P32626  (cytoplasm)

1530. usage_prot_P00045
   prot_pool -> prot_P00045  (cytoplasm)

1531. usage_prot_P32622
   prot_pool -> prot_P32622  (cytoplasm)

1532. NAD kinase (r_0765_EXP_1), EC 2.7.1.23, 2.7.1.86
   ATP + NAD + 0.0388986 prot_P32622 -> ADP + H+ + NADP(+)  (cytoplasm)
   Genes: YEF1

1533. NADH kinase (r_0771_EXP_1), EC 2.7.1.23, 2.7.1.86
   ATP + NADH + 0.96401 prot_P32622 -> ADP + H+ + NADPH  (cytoplasm)
   Genes: YEF1

1534. usage_prot_P32621
   prot_pool -> prot_P32621  (cytoplasm)

1535. usage_prot_P37303
   prot_pool -> prot_P37303  (cytoplasm)

1536. usage_prot_P32614
   prot_pool -> prot_P32614  (cytoplasm)

1537. usage_prot_P32610
   prot_pool -> prot_P32610  (cytoplasm)

1538. usage_prot_P38628
   prot_pool -> prot_P38628  (cytoplasm)

1539. usage_prot_P04817
   prot_pool -> prot_P04817  (cytoplasm)

1540. usage_prot_P39979
   prot_pool -> prot_P39979  (cytoplasm)

1541. usage_prot_P39924
   prot_pool -> prot_P39924  (cytoplasm)

1542. usage_prot_P0CX08
   prot_pool -> prot_P0CX08  (cytoplasm)

1543. usage_prot_P39976
   prot_pool -> prot_P39976  (cytoplasm)

1544. usage_prot_P29952
   prot_pool -> prot_P29952  (cytoplasm)

1545. usage_prot_P40009
   prot_pool -> prot_P40009  (cytoplasm)

1546. nucleoside diphosphatase (r_0788), EC 3.6.1.5
   ADP + H2O + 0.2582 prot_P40009 -> AMP + H+ + phosphate  (cytoplasm)
   Genes: YND1

1547. nucleoside diphosphatase (r_0789), EC 3.6.1.5
   GDP + H2O + 0.192468 prot_P40009 -> GMP + H+ + phosphate  (cytoplasm)
   Genes: YND1

1548. nucleoside diphosphatase (r_0790), EC 3.6.1.5
   H2O + UDP + 0.246711 prot_P40009 -> H+ + phosphate + UMP  (cytoplasm)
   Genes: YND1

1549. nucleoside triphosphatase (r_0804_EXP_3), EC 3.6.1.5
   GTP + H2O + 0.246711 prot_P40009 -> GDP + H+ + phosphate  (cytoplasm)
   Genes: YND1

1550. usage_prot_P40011
   prot_pool -> prot_P40011  (cytoplasm)

1551. usage_prot_P40012
   prot_pool -> prot_P40012  (cytoplasm)

1552. usage_prot_P39518
   prot_pool -> prot_P39518  (cytoplasm)

1553. long-chain-fatty-acid---CoA ligase (r_4584_EXP_2), EC 6.2.1.3
   ATP + CoA + (9Z,12Z)-octadecadienoate + 799.215 prot_P39518 -> AMP + diphosphate + trans-2,cis-9-octadecadienoyl-CoA  (cytoplasm)
   Genes: FAA2

1554. palmitoyl-CoA hydrolase (r_4583), EC 3.1.2.-, 3.1.2.2
   H2O + trans-2,cis-9-octadecadienoyl-CoA -> CoA + H+ + (9Z,12Z)-octadecadienoate  (cytoplasm)

1555. long-chain-fatty-acid---CoA ligase (r_4584_EXP_1), EC 6.2.1.3
   ATP + CoA + (9Z,12Z)-octadecadienoate + 10.8673 prot_P30624 -> AMP + diphosphate + trans-2,cis-9-octadecadienoyl-CoA  (cytoplasm)
   Genes: FAA1

1556. long-chain-fatty-acid---CoA ligase (r_4584_EXP_3), EC 6.2.1.3
   ATP + CoA + (9Z,12Z)-octadecadienoate + 740.105 prot_P47912 -> AMP + diphosphate + trans-2,cis-9-octadecadienoyl-CoA  (cytoplasm)
   Genes: FAA4

1557. long-chain-fatty-acid---CoA ligase (r_4584_EXP_4), EC 6.2.1.3
   ATP + CoA + (9Z,12Z)-octadecadienoate + 746.619 prot_P39002 -> AMP + diphosphate + trans-2,cis-9-octadecadienoyl-CoA  (cytoplasm)
   Genes: FAA3

1558. usage_prot_P40015
   prot_pool -> prot_P40015  (cytoplasm)

1559. usage_prot_P32263
   prot_pool -> prot_P32263  (cytoplasm)

1560. L-hydroxyproline reductase (NADP) (r_0687), EC 1.5.1.2
   1-pyrroline-3-hydroxy-5-carboxylic acid + 2 H+ + NADPH + 0.0020925 prot_P32263 -> NADP(+) + trans-4-hydroxy-L-proline  (cytoplasm)
   Genes: PRO3

1561. trans-4-hydroxy-L-proline dehydrogenase (r_4760), EC 1.5.1.2
   NAD + trans-4-hydroxy-L-proline + 0.0143486 prot_P32263 -> 1-pyrroline-3-hydroxy-5-carboxylic acid + 2 H+ + NADH  (cytoplasm)
   Genes: PRO3

1562. trans-4-hydroxy-L-proline dehydrogenase (reversible) (r_4760_REV), EC 1.5.1.2
   1-pyrroline-3-hydroxy-5-carboxylic acid + 2 H+ + NADH + 0.00200719 prot_P32263 -> NAD + trans-4-hydroxy-L-proline  (cytoplasm)
   Genes: PRO3

1563. usage_prot_P40017
   prot_pool -> prot_P40017  (cytoplasm)

1564. usage_prot_P08456
   prot_pool -> prot_P08456  (cytoplasm)

1565. usage_prot_P40025
   prot_pool -> prot_P40025  (cytoplasm)

1566. 5'-nucleotidase (CMP) (r_0076_EXP_1), EC 3.1.3.-
   CMP + H2O + 3.89296 prot_P40025 -> cytidine + phosphate  (cytoplasm)
   Genes: PHM8

1567. cytidine deaminase (r_0314), EC 3.5.4.5
   cytidine + H+ + H2O + 0.899074 prot_Q06549 -> ammonium + uridine  (cytoplasm)
   Genes: CDD1

1568. cytidine kinase (GTP) (r_0315), EC 2.7.1.48
   cytidine + GTP + 4.88681 prot_P27515 -> CMP + GDP + H+  (cytoplasm)
   Genes: URK1

1569. cytidine kinase (ATP) (r_4747_EXP_1), EC 2.7.1.48
   ATP + cytidine + 4.88681 prot_P27515 -> ADP + CMP + H+  (cytoplasm)
   Genes: URK1

1570. lysoPA phosphatase (16:0), cytoplasm (r_3240)
   H2O + 1-acyl-sn-glycerol 3-phosphate (16:0) + 4.66604 prot_P40025 -> 2 H+ + phosphate + 1-monoglyceride (16:0)  (cytoplasm)
   Genes: PHM8

1571. lysoPA phosphatase (16:1), cytoplasm (r_3241)
   H2O + 1-acyl-sn-glycerol 3-phosphate (16:1) + 2.86621 prot_P40025 -> 2 H+ + phosphate + 1-monoglyceride (16:1)  (cytoplasm)
   Genes: PHM8

1572. lysoPA phosphatase (18:0), cytoplasm (r_3242)
   H2O + 1-acyl-sn-glycerol 3-phosphate (18:0) + 5.21146 prot_P40025 -> 2 H+ + phosphate + 1-monoglyceride (18:0)  (cytoplasm)
   Genes: PHM8

1573. lysoPA phosphatase (18:1), cytoplasm (r_3243)
   H2O + 1-acyl-sn-glycerol 3-phosphate (18:1) + 3.00971 prot_P40025 -> 2 H+ + phosphate + 1-monoglyceride (18:1)  (cytoplasm)
   Genes: PHM8

1574. usage_prot_P40029
   prot_pool -> prot_P40029  (cytoplasm)

1575. usage_prot_P39954
   prot_pool -> prot_P39954  (cytoplasm)

1576. usage_prot_P10869
   prot_pool -> prot_P10869  (cytoplasm)

1577. usage_prot_P40035
   prot_pool -> prot_P40035  (cytoplasm)

1578. usage_prot_P00498
   prot_pool -> prot_P00498  (cytoplasm)

1579. usage_prot_P17064
   prot_pool -> prot_P17064  (cytoplasm)

1580. usage_prot_P40039
   prot_pool -> prot_P40039  (cytoplasm)

1581. usage_prot_Q12119
   prot_pool -> prot_Q12119  (cytoplasm)

1582. usage_prot_P39525
   prot_pool -> prot_P39525  (cytoplasm)

1583. usage_prot_P40106
   prot_pool -> prot_P40106  (cytoplasm)

1584. glycerol-1-phosphate phosphohydrolase (r_4435_EXP_2)
   H2O + glycerol 1-phosphate + 0.122894 prot_P40106 -> glycerol + phosphate  (cytoplasm)
   Genes: GPP2

1585. usage_prot_P28240
   prot_pool -> prot_P28240  (cytoplasm)

1586. usage_prot_Q01217
   prot_pool -> prot_Q01217  (cytoplasm)

1587. usage_prot_P21524
   prot_pool -> prot_P21524  (cytoplasm)

1588. usage_prot_P40047
   prot_pool -> prot_P40047  (cytoplasm)

1589. usage_prot_P40054
   prot_pool -> prot_P40054  (cytoplasm)

1590. usage_prot_P00927
   prot_pool -> prot_P00927  (cytoplasm)

1591. usage_prot_P39965
   prot_pool -> prot_P39965  (cytoplasm)

1592. usage_prot_P00899
   prot_pool -> prot_P00899  (cytoplasm)

1593. usage_prot_P05694
   prot_pool -> prot_P05694  (cytoplasm)

1594. usage_prot_P38620
   prot_pool -> prot_P38620  (cytoplasm)

1595. usage_prot_P40074
   prot_pool -> prot_P40074  (cytoplasm)

1596. usage_prot_P40086
   prot_pool -> prot_P40086  (cytoplasm)

1597. usage_prot_P10356
   prot_pool -> prot_P10356  (cytoplasm)

1598. usage_prot_P32656
   prot_pool -> prot_P32656  (cytoplasm)

1599. usage_prot_P26364
   prot_pool -> prot_P26364  (cytoplasm)

1600. usage_prot_P32642
   prot_pool -> prot_P32642  (cytoplasm)

1601. usage_prot_P32643
   prot_pool -> prot_P32643  (cytoplasm)

1602. usage_prot_P16387
   prot_pool -> prot_P16387  (cytoplasm)

1603. usage_prot_P40099
   prot_pool -> prot_P40099  (cytoplasm)

1604. 5-formethyltetrahydrofolate cyclo-ligase (r_0084), EC 6.3.3.2
   5-formyltetrahydrofolic acid + ATP + 6.68306 prot_P40099 -> 5,10-methenyl-THF + ADP + phosphate  (cytoplasm)
   Genes: FAU1

1605. 5-formyltetrahydrofolate:10-formyltetrahydrofolate isomerase (r_1624)
   5-formyltetrahydrofolic acid + ATP + H2O + 6.68306 prot_P40099 -> 10-formyl-THF + ADP + H+ + phosphate  (cytoplasm)
   Genes: FAU1

1606. usage_prot_P31115
   prot_pool -> prot_P31115  (cytoplasm)

1607. usage_prot_P43581
   prot_pool -> prot_P43581  (cytoplasm)

1608. usage_prot_P43577
   prot_pool -> prot_P43577  (cytoplasm)

1609. usage_prot_P09624
   prot_pool -> prot_P09624  (cytoplasm)

1610. usage_prot_P15625
   prot_pool -> prot_P15625  (cytoplasm)

1611. usage_prot_P43567
   prot_pool -> prot_P43567  (cytoplasm)

1612. usage_prot_P07283
   prot_pool -> prot_P07283  (cytoplasm)

1613. usage_prot_P43550
   prot_pool -> prot_P43550  (cytoplasm)

1614. usage_prot_P43549
   prot_pool -> prot_P43549  (cytoplasm)

1615. usage_prot_P43548
   prot_pool -> prot_P43548  (cytoplasm)

1616. usage_prot_P43534
   prot_pool -> prot_P43534  (cytoplasm)

1617. usage_prot_P43545
   prot_pool -> prot_P43545  (cytoplasm)

1618. usage_prot_P43544
   prot_pool -> prot_P43544  (cytoplasm)

1619. usage_prot_P0CH63
   prot_pool -> prot_P0CH63  (cytoplasm)

1620. usage_prot_P23337
   prot_pool -> prot_P23337  (cytoplasm)

1621. usage_prot_P34756
   prot_pool -> prot_P34756  (cytoplasm)

1622. PI 3,5-P2 phosphatase (1-16:0, 2-16:1), vacuolar membrane (r_3216), EC 3.1.3.-
   H2O [vacuolar membrane] + 1-phosphatidyl-1D-myo-inositol 3,5-bisphosphate (1-16:0, 2-16:1) [vacuolar membrane] + 0.085841 prot_P34756 [cytoplasm] + 0.0183747 prot_P43601 [cytoplasm] + 0.033271 prot_Q06708 [cytoplasm] + 0.0427304 prot_P53950 [cytoplasm] + 0.0339289 prot_P42837 [cytoplasm] -> phosphate [vacuolar membrane] + 2 H+ [vacuolar membrane] + 1-phosphatidyl-1D-myo-inositol 3-phosphate (1-16:0, 2-16:1) [vacuolar membrane]
   Genes: FAB1 and FIG4 and ATG18 and VAC7 and VAC14

1623. PI 3,5-P2 phosphatase (1-16:1, 2-16:1), vacuolar membrane (r_3217), EC 3.1.3.-
   H2O [vacuolar membrane] + 1-phosphatidyl-1D-myo-inositol 3,5-bisphosphate (1-16:1, 2-16:1) [vacuolar membrane] + 0.085841 prot_P34756 [cytoplasm] + 0.0183747 prot_P43601 [cytoplasm] + 0.033271 prot_Q06708 [cytoplasm] + 0.0427304 prot_P53950 [cytoplasm] + 0.0339289 prot_P42837 [cytoplasm] -> phosphate [vacuolar membrane] + 2 H+ [vacuolar membrane] + 1-phosphatidyl-1D-myo-inositol 3-phosphate (1-16:1, 2-16:1) [vacuolar membrane]
   Genes: FAB1 and FIG4 and ATG18 and VAC7 and VAC14

1624. PI 3,5-P2 phosphatase (1-18:0, 2-16:1), vacuolar membrane (r_3218), EC 3.1.3.-
   H2O [vacuolar membrane] + 1-phosphatidyl-1D-myo-inositol 3,5-bisphosphate (1-18:0, 2-16:1) [vacuolar membrane] + 0.085841 prot_P34756 [cytoplasm] + 0.0183747 prot_P43601 [cytoplasm] + 0.033271 prot_Q06708 [cytoplasm] + 0.0427304 prot_P53950 [cytoplasm] + 0.0339289 prot_P42837 [cytoplasm] -> phosphate [vacuolar membrane] + 2 H+ [vacuolar membrane] + 1-phosphatidyl-1D-myo-inositol 3-phosphate (1-18:0, 2-16:1) [vacuolar membrane]
   Genes: FAB1 and FIG4 and ATG18 and VAC7 and VAC14

1625. PI 3,5-P2 phosphatase (1-18:1, 2-16:1), vacuolar membrane (r_3219), EC 3.1.3.-
   H2O [vacuolar membrane] + 1-phosphatidyl-1D-myo-inositol 3,5-bisphosphate (1-18:1, 2-16:1) [vacuolar membrane] + 0.085841 prot_P34756 [cytoplasm] + 0.0183747 prot_P43601 [cytoplasm] + 0.033271 prot_Q06708 [cytoplasm] + 0.0427304 prot_P53950 [cytoplasm] + 0.0339289 prot_P42837 [cytoplasm] -> phosphate [vacuolar membrane] + 2 H+ [vacuolar membrane] + 1-phosphatidyl-1D-myo-inositol 3-phosphate (1-18:1, 2-16:1) [vacuolar membrane]
   Genes: FAB1 and FIG4 and ATG18 and VAC7 and VAC14

1626. PI 3,5-P2 phosphatase (1-16:0, 2-18:1), vacuolar membrane (r_3220), EC 3.1.3.-
   H2O [vacuolar membrane] + 1-phosphatidyl-1D-myo-inositol 3,5-bisphosphate (1-16:0, 2-18:1) [vacuolar membrane] + 0.085841 prot_P34756 [cytoplasm] + 0.0183747 prot_P43601 [cytoplasm] + 0.033271 prot_Q06708 [cytoplasm] + 0.0427304 prot_P53950 [cytoplasm] + 0.0339289 prot_P42837 [cytoplasm] -> phosphate [vacuolar membrane] + 2 H+ [vacuolar membrane] + 1-phosphatidyl-1D-myo-inositol 3-phosphate (1-16:0, 2-18:1) [vacuolar membrane]
   Genes: FAB1 and FIG4 and ATG18 and VAC7 and VAC14

1627. PI 3,5-P2 phosphatase (1-16:1, 2-18:1), vacuolar membrane (r_3221), EC 3.1.3.-
   H2O [vacuolar membrane] + 1-phosphatidyl-1D-myo-inositol 3,5-bisphosphate (1-16:1, 2-18:1) [vacuolar membrane] + 0.085841 prot_P34756 [cytoplasm] + 0.0183747 prot_P43601 [cytoplasm] + 0.033271 prot_Q06708 [cytoplasm] + 0.0427304 prot_P53950 [cytoplasm] + 0.0339289 prot_P42837 [cytoplasm] -> phosphate [vacuolar membrane] + 2 H+ [vacuolar membrane] + 1-phosphatidyl-1D-myo-inositol 3-phosphate (1-16:1, 2-18:1) [vacuolar membrane]
   Genes: FAB1 and FIG4 and ATG18 and VAC7 and VAC14

1628. PI 3,5-P2 phosphatase (1-18:0, 2-18:1), vacuolar membrane (r_3222), EC 3.1.3.-
   H2O [vacuolar membrane] + 1-phosphatidyl-1D-myo-inositol 3,5-bisphosphate (1-18:0, 2-18:1) [vacuolar membrane] + 0.085841 prot_P34756 [cytoplasm] + 0.0183747 prot_P43601 [cytoplasm] + 0.033271 prot_Q06708 [cytoplasm] + 0.0427304 prot_P53950 [cytoplasm] + 0.0339289 prot_P42837 [cytoplasm] -> phosphate [vacuolar membrane] + 2 H+ [vacuolar membrane] + 1-phosphatidyl-1D-myo-inositol 3-phosphate (1-18:0, 2-18:1) [vacuolar membrane]
   Genes: FAB1 and FIG4 and ATG18 and VAC7 and VAC14

1629. PI 3,5-P2 phosphatase (1-18:1, 2-18:1), vacuolar membrane (r_3223), EC 3.1.3.-
   H2O [vacuolar membrane] + 1-phosphatidyl-1D-myo-inositol 3,5-bisphosphate (1-18:1, 2-18:1) [vacuolar membrane] + 0.085841 prot_P34756 [cytoplasm] + 0.0183747 prot_P43601 [cytoplasm] + 0.033271 prot_Q06708 [cytoplasm] + 0.0427304 prot_P53950 [cytoplasm] + 0.0339289 prot_P42837 [cytoplasm] -> phosphate [vacuolar membrane] + 2 H+ [vacuolar membrane] + 1-phosphatidyl-1D-myo-inositol 3-phosphate (1-18:1, 2-18:1) [vacuolar membrane]
   Genes: FAB1 and FIG4 and ATG18 and VAC7 and VAC14

1630. usage_prot_P43601
   prot_pool -> prot_P43601  (cytoplasm)

1631. usage_prot_P38635
   prot_pool -> prot_P38635  (cytoplasm)

1632. usage_prot_P39692
   prot_pool -> prot_P39692  (cytoplasm)

1633. usage_prot_P00127
   prot_pool -> prot_P00127  (cytoplasm)

1634. usage_prot_P43616
   prot_pool -> prot_P43616  (cytoplasm)

1635. usage_prot_P43619
   prot_pool -> prot_P43619  (cytoplasm)

1636. usage_prot_P19955
   prot_pool -> prot_P19955  (cytoplasm)

1637. usage_prot_P04806
   prot_pool -> prot_P04806  (cytoplasm)

1638. hexokinase (D-mannose:ATP) (r_0535_EXP_2), EC 2.7.1.1
   ATP + D-mannose + 0.0544789 prot_P04806 -> ADP + D-mannose 6-phosphate + H+  (cytoplasm)
   Genes: HXK1

1639. usage_prot_P43623
   prot_pool -> prot_P43623  (cytoplasm)

1640. usage_prot_P53199
   prot_pool -> prot_P53199  (cytoplasm)

1641. C-3 sterol dehydrogenase (4-methylzymosterol) (r_0235), EC 1.1.1.170
   4beta-methylzymosterol-4alpha-carboxylic acid + NAD + 40.4991 prot_P53199 -> 3-dehydro-4-methylzymosterol + CO2 + NADH  (cytoplasm)
   Genes: ERG26

1642. C-3 sterol keto reductase (4-methylzymosterol) (r_0236), EC 1.1.1.270
   3-dehydro-4-methylzymosterol + H+ + NADPH + 0.938957 prot_Q12452 -> 4alpha-methylzymosterol + NADP(+)  (cytoplasm)
   Genes: ERG27

1643. C-4 methyl sterol oxidase (r_0238), EC 1.14.13.72
   4alpha-methylzymosterol + H+ + NADPH + oxygen + 0.51177 prot_P53045 -> H2O + NADP(+) + zymosterol intermediate 1a  (cytoplasm)
   Genes: ERG25

1644. C-4 methyl sterol oxidase (r_0239), EC 1.14.13.72
   H+ + NADPH + oxygen + zymosterol intermediate 1a + 0.51177 prot_P53045 -> 2 H2O + NADP(+) + zymosterol intermediate 1b  (cytoplasm)
   Genes: ERG25

1645. C-4 methyl sterol oxidase (r_0240), EC 1.14.13.72
   NADPH + oxygen + zymosterol intermediate 1b + 0.51177 prot_P53045 -> H2O + NADP(+) + zymosterol intermediate 1c  (cytoplasm)
   Genes: ERG25

1646. usage_prot_P38929
   prot_pool -> prot_P38929  (cytoplasm)

1647. usage_prot_P05030
   prot_pool -> prot_P05030  (cytoplasm)

1648. usage_prot_P07264
   prot_pool -> prot_P07264  (cytoplasm)

1649. usage_prot_P25340
   prot_pool -> prot_P25340  (cytoplasm)

1650. usage_prot_P16639
   prot_pool -> prot_P16639  (cytoplasm)

1651. usage_prot_P00931
   prot_pool -> prot_P00931  (cytoplasm)

1652. usage_prot_P53008
   prot_pool -> prot_P53008  (cytoplasm)

1653. usage_prot_P53184
   prot_pool -> prot_P53184  (cytoplasm)

1654. usage_prot_P31755
   prot_pool -> prot_P31755  (cytoplasm)

1655. usage_prot_P05373
   prot_pool -> prot_P05373  (cytoplasm)

1656. porphobilinogen synthase (r_0935), EC 4.2.1.24
   2 5-aminolevulinate + 8.47138 prot_P05373 -> H+ + 2 H2O + porphobilinogen  (cytoplasm)
   Genes: HEM2

1657. usage_prot_P53178
   prot_pool -> prot_P53178  (cytoplasm)

1658. usage_prot_P21147
   prot_pool -> prot_P21147  (cytoplasm)

1659. usage_prot_P11154
   prot_pool -> prot_P11154  (cytoplasm)

1660. usage_prot_P53167
   prot_pool -> prot_P53167  (cytoplasm)

1661. usage_prot_P43636
   prot_pool -> prot_P43636  (cytoplasm)

1662. usage_prot_P53164
   prot_pool -> prot_P53164  (cytoplasm)

1663. usage_prot_P19807
   prot_pool -> prot_P19807  (cytoplasm)

1664. usage_prot_P53157
   prot_pool -> prot_P53157  (cytoplasm)

1665. usage_prot_P53154
   prot_pool -> prot_P53154  (cytoplasm)

1666. usage_prot_P53144
   prot_pool -> prot_P53144  (cytoplasm)

1667. usage_prot_P53128
   prot_pool -> prot_P53128  (cytoplasm)

1668. usage_prot_P30777
   prot_pool -> prot_P30777  (cytoplasm)

1669. usage_prot_P28777
   prot_pool -> prot_P28777  (cytoplasm)

1670. usage_prot_P50113
   prot_pool -> prot_P50113  (cytoplasm)

1671. usage_prot_P22855
   prot_pool -> prot_P22855  (cytoplasm)

1672. usage_prot_P13586
   prot_pool -> prot_P13586  (cytoplasm)

1673. usage_prot_P32579
   prot_pool -> prot_P32579  (cytoplasm)

1674. usage_prot_P53101
   prot_pool -> prot_P53101  (cytoplasm)

1675. usage_prot_P53099
   prot_pool -> prot_P53099  (cytoplasm)

1676. usage_prot_P04037
   prot_pool -> prot_P04037  (cytoplasm)

1677. usage_prot_P32799
   prot_pool -> prot_P32799  (cytoplasm)

1678. usage_prot_P53095
   prot_pool -> prot_P53095  (cytoplasm)

1679. D-serine ammonia-lyase (r_4248), EC 4.3.1.18
   D-Serine + 0.890266 prot_P53095 -> ammonium + pyruvate  (cytoplasm)
   Genes: DSD1

1680. usage_prot_P53090
   prot_pool -> prot_P53090  (cytoplasm)

1681. usage_prot_P13711
   prot_pool -> prot_P13711  (cytoplasm)

1682. usage_prot_P53078
   prot_pool -> prot_P53078  (cytoplasm)

1683. 5'-nucleotidase (CMP) (r_0076_EXP_2), EC 3.1.3.-
   CMP + H2O + 3.23462 prot_P53078 -> cytidine + phosphate  (cytoplasm)
   Genes: SDT1

1684. usage_prot_P40107
   prot_pool -> prot_P40107  (cytoplasm)

1685. usage_prot_P07244
   prot_pool -> prot_P07244  (cytoplasm)

1686. usage_prot_P46655
   prot_pool -> prot_P46655  (cytoplasm)

1687. usage_prot_P22434
   prot_pool -> prot_P22434  (cytoplasm)

1688. 3',5'-cyclic-nucleotide phosphodiesterase (r_0033_EXP_1), EC 3.1.4.17, 3.1.4.53
   3',5'-cyclic + H2O + 0.690598 prot_P22434 -> AMP + H+  (cytoplasm)
   Genes: PDE1

1689. usage_prot_P04807
   prot_pool -> prot_P04807  (cytoplasm)

1690. hexokinase (D-mannose:ATP) (r_0535_EXP_3), EC 2.7.1.1
   ATP + D-mannose + 0.118263 prot_P04807 -> ADP + D-mannose 6-phosphate + H+  (cytoplasm)
   Genes: HXK2

1691. usage_prot_P32804
   prot_pool -> prot_P32804  (cytoplasm)

1692. usage_prot_P10127
   prot_pool -> prot_P10127  (cytoplasm)

1693. usage_prot_P33412
   prot_pool -> prot_P33412  (cytoplasm)

1694. usage_prot_P53204
   prot_pool -> prot_P53204  (cytoplasm)

1695. usage_prot_P53206
   prot_pool -> prot_P53206  (cytoplasm)

1696. usage_prot_P53208
   prot_pool -> prot_P53208  (cytoplasm)

1697. usage_prot_P17649
   prot_pool -> prot_P17649  (cytoplasm)

1698. usage_prot_P39111
   prot_pool -> prot_P39111  (cytoplasm)

1699. usage_prot_P40989
   prot_pool -> prot_P40989  (cytoplasm)

1700. usage_prot_P53223
   prot_pool -> prot_P53223  (cytoplasm)

1701. usage_prot_P53224
   prot_pool -> prot_P53224  (cytoplasm)

1702. usage_prot_P53228
   prot_pool -> prot_P53228  (cytoplasm)

1703. usage_prot_P53230
   prot_pool -> prot_P53230  (cytoplasm)

1704. usage_prot_P50276
   prot_pool -> prot_P50276  (cytoplasm)

1705. usage_prot_P53045
   prot_pool -> prot_P53045  (cytoplasm)

1706. usage_prot_P38972
   prot_pool -> prot_P38972  (cytoplasm)

1707. usage_prot_P53239
   prot_pool -> prot_P53239  (cytoplasm)

1708. usage_prot_P53241
   prot_pool -> prot_P53241  (cytoplasm)

1709. usage_prot_P26263
   prot_pool -> prot_P26263  (cytoplasm)

1710. usage_prot_P06115
   prot_pool -> prot_P06115  (cytoplasm)